Transport, extracellular in Staphylococcus sciuri subsp sciuri DSM 20345 (part 2 of 2)
Subsystem of AGORA2 Staphylococcus sciuri subsp sciuri DSM 20345, a genome-scale metabolic model of Staphylococcus sciuri subsp sciuri DSM 20345, version 2.01. It holds 161 reactions and 163 genes.

82. Glycerol Transport via Channel (GLYCt)
   Glycerol [cytosol] <=> Glycerol [extracellular space]
   Genes: Staphylococcus_sciuri_subsp_sciuri_DSM_20345__.RAST.CDS.1631

83. Glycyl-L-glutamine transport via ABC system (GLYGLNabc)
   ATP [cytosol] + Glycyl-L-glutamine [extracellular space] + Water [cytosol] => ADP [cytosol] + Glycyl-L-glutamine [cytosol] + proton [cytosol] + hydrogenphosphate [cytosol]
   Genes: Staphylococcus_sciuri_subsp_sciuri_DSM_20345__.RAST.CDS.1180 or Staphylococcus_sciuri_subsp_sciuri_DSM_20345__.RAST.CDS.1178 or Staphylococcus_sciuri_subsp_sciuri_DSM_20345__.RAST.CDS.1179 or (Staphylococcus_sciuri_subsp_sciuri_DSM_20345__.RAST.CDS.1185 or Staphylococcus_sciuri_subsp_sciuri_DSM_20345__.RAST.CDS.1722 or Staphylococcus_sciuri_subsp_sciuri_DSM_20345__.RAST.CDS.1182 or Staphylococcus_sciuri_subsp_sciuri_DSM_20345__.RAST.CDS.1184 or Staphylococcus_sciuri_subsp_sciuri_DSM_20345__.RAST.CDS.1181)

84. Glycyl-L-glutamate transport via ABC system (GLYGLUabc)
   ATP [cytosol] + Glycyl-L-glutamate [extracellular space] + Water [cytosol] => ADP [cytosol] + Glycyl-L-glutamate [cytosol] + proton [cytosol] + hydrogenphosphate [cytosol]
   Genes: Staphylococcus_sciuri_subsp_sciuri_DSM_20345__.RAST.CDS.1180 or Staphylococcus_sciuri_subsp_sciuri_DSM_20345__.RAST.CDS.1178 or Staphylococcus_sciuri_subsp_sciuri_DSM_20345__.RAST.CDS.1179 or (Staphylococcus_sciuri_subsp_sciuri_DSM_20345__.RAST.CDS.1181 or Staphylococcus_sciuri_subsp_sciuri_DSM_20345__.RAST.CDS.1182 or Staphylococcus_sciuri_subsp_sciuri_DSM_20345__.RAST.CDS.1184 or Staphylococcus_sciuri_subsp_sciuri_DSM_20345__.RAST.CDS.1185 or Staphylococcus_sciuri_subsp_sciuri_DSM_20345__.RAST.CDS.1722)

85. Transport of Glycylleucine by the Apical Pept1 Amino Acid Transporters (GLYLEUPEPT1tc)
   Glycylleucine [extracellular space] + proton [extracellular space] => Glycylleucine [cytosol] + proton [cytosol]
   Genes: Staphylococcus_sciuri_subsp_sciuri_DSM_20345__.RAST.CDS.1180 or Staphylococcus_sciuri_subsp_sciuri_DSM_20345__.RAST.CDS.1178 or Staphylococcus_sciuri_subsp_sciuri_DSM_20345__.RAST.CDS.1179 or (Staphylococcus_sciuri_subsp_sciuri_DSM_20345__.RAST.CDS.1182 or Staphylococcus_sciuri_subsp_sciuri_DSM_20345__.RAST.CDS.1184 or Staphylococcus_sciuri_subsp_sciuri_DSM_20345__.RAST.CDS.1181 or Staphylococcus_sciuri_subsp_sciuri_DSM_20345__.RAST.CDS.1185 or Staphylococcus_sciuri_subsp_sciuri_DSM_20345__.RAST.CDS.1722)

86. Glycyl-L-methionine transport via ABC system (GLYMETabc)
   ATP [cytosol] + Glycyl-L-methionine [extracellular space] + Water [cytosol] => ADP [cytosol] + Glycyl-L-methionine [cytosol] + proton [cytosol] + hydrogenphosphate [cytosol]
   Genes: Staphylococcus_sciuri_subsp_sciuri_DSM_20345__.RAST.CDS.1180 or Staphylococcus_sciuri_subsp_sciuri_DSM_20345__.RAST.CDS.1178 or Staphylococcus_sciuri_subsp_sciuri_DSM_20345__.RAST.CDS.1179 or (Staphylococcus_sciuri_subsp_sciuri_DSM_20345__.RAST.CDS.1722 or Staphylococcus_sciuri_subsp_sciuri_DSM_20345__.RAST.CDS.1185 or Staphylococcus_sciuri_subsp_sciuri_DSM_20345__.RAST.CDS.1181 or Staphylococcus_sciuri_subsp_sciuri_DSM_20345__.RAST.CDS.1184 or Staphylococcus_sciuri_subsp_sciuri_DSM_20345__.RAST.CDS.1182)

87. Glycyl-L-phenylalanine transport via ABC system (GLYPHEabc)
   ATP [cytosol] + Glycylphenylalanine [extracellular space] + Water [cytosol] => ADP [cytosol] + Glycylphenylalanine [cytosol] + proton [cytosol] + hydrogenphosphate [cytosol]
   Genes: Staphylococcus_sciuri_subsp_sciuri_DSM_20345__.RAST.CDS.1180 or Staphylococcus_sciuri_subsp_sciuri_DSM_20345__.RAST.CDS.1178 or Staphylococcus_sciuri_subsp_sciuri_DSM_20345__.RAST.CDS.1179 or (Staphylococcus_sciuri_subsp_sciuri_DSM_20345__.RAST.CDS.1184 or Staphylococcus_sciuri_subsp_sciuri_DSM_20345__.RAST.CDS.1182 or Staphylococcus_sciuri_subsp_sciuri_DSM_20345__.RAST.CDS.1181 or Staphylococcus_sciuri_subsp_sciuri_DSM_20345__.RAST.CDS.1185 or Staphylococcus_sciuri_subsp_sciuri_DSM_20345__.RAST.CDS.1722)

88. Glycyl-L-proline transport via ABC system (GLYPROabc)
   ATP [cytosol] + Glycylproline [extracellular space] + Water [cytosol] => ADP [cytosol] + Glycylproline [cytosol] + proton [cytosol] + hydrogenphosphate [cytosol]
   Genes: Staphylococcus_sciuri_subsp_sciuri_DSM_20345__.RAST.CDS.1180 or Staphylococcus_sciuri_subsp_sciuri_DSM_20345__.RAST.CDS.1178 or Staphylococcus_sciuri_subsp_sciuri_DSM_20345__.RAST.CDS.1179 or (Staphylococcus_sciuri_subsp_sciuri_DSM_20345__.RAST.CDS.1184 or Staphylococcus_sciuri_subsp_sciuri_DSM_20345__.RAST.CDS.1182 or Staphylococcus_sciuri_subsp_sciuri_DSM_20345__.RAST.CDS.1181 or Staphylococcus_sciuri_subsp_sciuri_DSM_20345__.RAST.CDS.1722 or Staphylococcus_sciuri_subsp_sciuri_DSM_20345__.RAST.CDS.1185)

89. Glycyl-L-tyrosine transport via ABC system (GLYTYRabc)
   ATP [cytosol] + Glycyl-L-tyrosine [extracellular space] + Water [cytosol] => ADP [cytosol] + Glycyl-L-tyrosine [cytosol] + proton [cytosol] + hydrogenphosphate [cytosol]
   Genes: Staphylococcus_sciuri_subsp_sciuri_DSM_20345__.RAST.CDS.1180 or Staphylococcus_sciuri_subsp_sciuri_DSM_20345__.RAST.CDS.1178 or Staphylococcus_sciuri_subsp_sciuri_DSM_20345__.RAST.CDS.1179 or (Staphylococcus_sciuri_subsp_sciuri_DSM_20345__.RAST.CDS.1185 or Staphylococcus_sciuri_subsp_sciuri_DSM_20345__.RAST.CDS.1722 or Staphylococcus_sciuri_subsp_sciuri_DSM_20345__.RAST.CDS.1182 or Staphylococcus_sciuri_subsp_sciuri_DSM_20345__.RAST.CDS.1184 or Staphylococcus_sciuri_subsp_sciuri_DSM_20345__.RAST.CDS.1181)

90. glycine transport in via proton symport (GLYt2)
   Glycine [extracellular space] + proton [extracellular space] => Glycine [cytosol] + proton [cytosol]
   Genes: Staphylococcus_sciuri_subsp_sciuri_DSM_20345__.RAST.CDS.938 or Staphylococcus_sciuri_subsp_sciuri_DSM_20345__.RAST.CDS.127

91. glycine reversible transport via sodium symport (GLYt4r)
   Glycine [extracellular space] + Sodium [extracellular space] <=> Glycine [cytosol] + Sodium [cytosol]
   Genes: Staphylococcus_sciuri_subsp_sciuri_DSM_20345__.RAST.CDS.567

92. H2O Transport via Diffusion (H2Ot)
   Water [extracellular space] <=> Water [cytosol]

93. Heme transport via ABC system (HEMEti), EC 3.6.3.41
   ATP [cytosol] + Water [cytosol] + Protoheme [extracellular space] => ADP [cytosol] + proton [cytosol] + Protoheme [cytosol] + hydrogenphosphate [cytosol]
   Genes: Staphylococcus_sciuri_subsp_sciuri_DSM_20345__.RAST.CDS.2551 and Staphylococcus_sciuri_subsp_sciuri_DSM_20345__.RAST.CDS.2550 and Staphylococcus_sciuri_subsp_sciuri_DSM_20345__.RAST.CDS.2549

94. Mercury (Hg+2) ABC transporter (HG2abc)
   ATP [cytosol] + Water [cytosol] + Hg2+ [cytosol] => ADP [cytosol] + proton [cytosol] + Hg2+ [extracellular space] + hydrogenphosphate [cytosol]
   Genes: Staphylococcus_sciuri_subsp_sciuri_DSM_20345__.RAST.CDS.776 or Staphylococcus_sciuri_subsp_sciuri_DSM_20345__.RAST.CDS.2312 or Staphylococcus_sciuri_subsp_sciuri_DSM_20345__.RAST.CDS.826

95. L-histidine transport via ABC system (HISabc), EC 3.6.3.21
   ATP [cytosol] + Water [cytosol] + L-histidine [extracellular space] => ADP [cytosol] + proton [cytosol] + L-histidine [cytosol] + hydrogenphosphate [cytosol]
   Genes: Staphylococcus_sciuri_subsp_sciuri_DSM_20345__.RAST.CDS.1677

96. L-isoleucine reversible transport via proton symport (ILEt2r)
   proton [extracellular space] + L-isoleucine [extracellular space] <=> proton [cytosol] + L-isoleucine [cytosol]
   Genes: Staphylococcus_sciuri_subsp_sciuri_DSM_20345__.RAST.CDS.2436 or Staphylococcus_sciuri_subsp_sciuri_DSM_20345__.RAST.CDS.2149

97. Transport of Inositol via Proton Symport (INSTt2r), EC 2.6.1.42
   proton [extracellular space] + myo-inositol [extracellular space] <=> proton [cytosol] + myo-inositol [cytosol]
   Genes: Staphylococcus_sciuri_subsp_sciuri_DSM_20345__.RAST.CDS.2094

98. Inosine Transport in via Proton Symport, Reversible (INSt2)
   proton [extracellular space] + Inosine [extracellular space] <=> proton [cytosol] + Inosine [cytosol]
   Genes: Staphylococcus_sciuri_subsp_sciuri_DSM_20345__.RAST.CDS.787

99. Lactose transport via PEP:Pyr PTS (LACpts), EC 2.8.3.1
   Lactose [extracellular space] + Phosphoenolpyruvate [cytosol] => Lactose 6-phosphate [cytosol] + Pyruvate [cytosol]
   Genes: Staphylococcus_sciuri_subsp_sciuri_DSM_20345__.RAST.CDS.2168 or Staphylococcus_sciuri_subsp_sciuri_DSM_20345__.RAST.CDS.2167 or Staphylococcus_sciuri_subsp_sciuri_DSM_20345__.RAST.CDS.2168

100. L-leucine reversible transport via proton symport (LEUt2r)
   proton [extracellular space] + L-leucine [extracellular space] <=> proton [cytosol] + L-leucine [cytosol]
   Genes: Staphylococcus_sciuri_subsp_sciuri_DSM_20345__.RAST.CDS.2149 or Staphylococcus_sciuri_subsp_sciuri_DSM_20345__.RAST.CDS.2436

101. L-Lactate Reversible Transport via Proton Symport (L_LACt2r)
   proton [extracellular space] + L-lactate [extracellular space] <=> proton [cytosol] + L-lactate [cytosol]
   Genes: Staphylococcus_sciuri_subsp_sciuri_DSM_20345__.RAST.CDS.1920

102. maltohexaose transport via ABC system (MALTHXabc)
   ATP [cytosol] + Water [cytosol] + Maltohexaose [extracellular space] => ADP [cytosol] + proton [cytosol] + Maltohexaose [cytosol] + hydrogenphosphate [cytosol]
   Genes: Staphylococcus_sciuri_subsp_sciuri_DSM_20345__.RAST.CDS.580 or Staphylococcus_sciuri_subsp_sciuri_DSM_20345__.RAST.CDS.579 or Staphylococcus_sciuri_subsp_sciuri_DSM_20345__.RAST.CDS.581

103. Maltotriose transport via ABC system (MALTTRabc), EC 3.6.3
   ATP [cytosol] + Water [cytosol] + maltotriose [extracellular space] => ADP [cytosol] + proton [cytosol] + maltotriose [cytosol] + hydrogenphosphate [cytosol]
   Genes: unknown gene and Staphylococcus_sciuri_subsp_sciuri_DSM_20345__.RAST.CDS.579 and Staphylococcus_sciuri_subsp_sciuri_DSM_20345__.RAST.CDS.581 and Staphylococcus_sciuri_subsp_sciuri_DSM_20345__.RAST.CDS.580

104. maltose transport via ABC system (MALTabc), EC 3.6.3.19
   ATP [cytosol] + Water [cytosol] + Maltose [extracellular space] => ADP [cytosol] + proton [cytosol] + Maltose [cytosol] + hydrogenphosphate [cytosol]
   Genes: Staphylococcus_sciuri_subsp_sciuri_DSM_20345__.RAST.CDS.582 or (Staphylococcus_sciuri_subsp_sciuri_DSM_20345__.RAST.CDS.580 and Staphylococcus_sciuri_subsp_sciuri_DSM_20345__.RAST.CDS.581 and Staphylococcus_sciuri_subsp_sciuri_DSM_20345__.RAST.CDS.579)

105. maltose transport via PEP:Pyr PTS (MALTpts)
   Maltose [extracellular space] + Phosphoenolpyruvate [cytosol] => Maltose 6-phosphate [cytosol] + Pyruvate [cytosol]
   Genes: (Staphylococcus_sciuri_subsp_sciuri_DSM_20345__.RAST.CDS.837 or Staphylococcus_sciuri_subsp_sciuri_DSM_20345__.RAST.CDS.1578) and Staphylococcus_sciuri_subsp_sciuri_DSM_20345__.RAST.CDS.1322 and unknown gene and (Staphylococcus_sciuri_subsp_sciuri_DSM_20345__.RAST.CDS.837 or Staphylococcus_sciuri_subsp_sciuri_DSM_20345__.RAST.CDS.1578)

106. D-mannose transport via PEP:Pyr PTS (MANpts)
   D-Mannose [extracellular space] + Phosphoenolpyruvate [cytosol] => D-Mannose 6-phosphate [cytosol] + Pyruvate [cytosol]
   Genes: Staphylococcus_sciuri_subsp_sciuri_DSM_20345__.RAST.CDS.2481 and Staphylococcus_sciuri_subsp_sciuri_DSM_20345__.RAST.CDS.1322 and unknown gene and Staphylococcus_sciuri_subsp_sciuri_DSM_20345__.RAST.CDS.2481 and Staphylococcus_sciuri_subsp_sciuri_DSM_20345__.RAST.CDS.2481

107. L-methionyl-L-alanine transport via ABC system (METALAabc)
   ATP [cytosol] + Water [cytosol] + L-methionyl-L-alanine [extracellular space] => ADP [cytosol] + proton [cytosol] + L-methionyl-L-alanine [cytosol] + hydrogenphosphate [cytosol]
   Genes: Staphylococcus_sciuri_subsp_sciuri_DSM_20345__.RAST.CDS.1180 or Staphylococcus_sciuri_subsp_sciuri_DSM_20345__.RAST.CDS.1178 or Staphylococcus_sciuri_subsp_sciuri_DSM_20345__.RAST.CDS.1179 or (Staphylococcus_sciuri_subsp_sciuri_DSM_20345__.RAST.CDS.1182 or Staphylococcus_sciuri_subsp_sciuri_DSM_20345__.RAST.CDS.1184 or Staphylococcus_sciuri_subsp_sciuri_DSM_20345__.RAST.CDS.1181 or Staphylococcus_sciuri_subsp_sciuri_DSM_20345__.RAST.CDS.1185 or Staphylococcus_sciuri_subsp_sciuri_DSM_20345__.RAST.CDS.1722)

108. D-methionine transport via ABC system (METDabc)
   ATP [cytosol] + Water [cytosol] + D-Methionine [extracellular space] => ADP [cytosol] + proton [cytosol] + D-Methionine [cytosol] + hydrogenphosphate [cytosol]
   Genes: (Staphylococcus_sciuri_subsp_sciuri_DSM_20345__.RAST.CDS.849 or Staphylococcus_sciuri_subsp_sciuri_DSM_20345__.RAST.CDS.2104 or Staphylococcus_sciuri_subsp_sciuri_DSM_20345__.RAST.CDS.698) and (Staphylococcus_sciuri_subsp_sciuri_DSM_20345__.RAST.CDS.2598 or Staphylococcus_sciuri_subsp_sciuri_DSM_20345__.RAST.CDS.697 or Staphylococcus_sciuri_subsp_sciuri_DSM_20345__.RAST.CDS.850 or Staphylococcus_sciuri_subsp_sciuri_DSM_20345__.RAST.CDS.2103 or Staphylococcus_sciuri_subsp_sciuri_DSM_20345__.RAST.CDS.446) and unknown gene

109. L-methionine S-oxide transport via ABC system (METSOX1abc)
   ATP [cytosol] + Water [cytosol] + L-Methionine Sulfoxide [extracellular space] => ADP [cytosol] + proton [cytosol] + L-Methionine Sulfoxide [cytosol] + hydrogenphosphate [cytosol]
   Genes: (Staphylococcus_sciuri_subsp_sciuri_DSM_20345__.RAST.CDS.698 or Staphylococcus_sciuri_subsp_sciuri_DSM_20345__.RAST.CDS.849 or Staphylococcus_sciuri_subsp_sciuri_DSM_20345__.RAST.CDS.2104) and unknown gene and (Staphylococcus_sciuri_subsp_sciuri_DSM_20345__.RAST.CDS.2103 or Staphylococcus_sciuri_subsp_sciuri_DSM_20345__.RAST.CDS.446 or Staphylococcus_sciuri_subsp_sciuri_DSM_20345__.RAST.CDS.850 or Staphylococcus_sciuri_subsp_sciuri_DSM_20345__.RAST.CDS.2598 or Staphylococcus_sciuri_subsp_sciuri_DSM_20345__.RAST.CDS.697)

110. L-methionine R-oxide transport via ABC system (METSOX2abc)
   ATP [cytosol] + Water [cytosol] + L-methionine-R-sulfoxide [extracellular space] => ADP [cytosol] + proton [cytosol] + L-methionine-R-sulfoxide [cytosol] + hydrogenphosphate [cytosol]
   Genes: (Staphylococcus_sciuri_subsp_sciuri_DSM_20345__.RAST.CDS.2103 or Staphylococcus_sciuri_subsp_sciuri_DSM_20345__.RAST.CDS.850 or Staphylococcus_sciuri_subsp_sciuri_DSM_20345__.RAST.CDS.446 or Staphylococcus_sciuri_subsp_sciuri_DSM_20345__.RAST.CDS.2598 or Staphylococcus_sciuri_subsp_sciuri_DSM_20345__.RAST.CDS.697) and unknown gene and (Staphylococcus_sciuri_subsp_sciuri_DSM_20345__.RAST.CDS.698 or Staphylococcus_sciuri_subsp_sciuri_DSM_20345__.RAST.CDS.849 or Staphylococcus_sciuri_subsp_sciuri_DSM_20345__.RAST.CDS.2104)

111. L-methionine transport via ABC system (METabc)
   ATP [cytosol] + Water [cytosol] + L-methionine [extracellular space] => ADP [cytosol] + proton [cytosol] + L-methionine [cytosol] + hydrogenphosphate [cytosol]
   Genes: unknown gene and (Staphylococcus_sciuri_subsp_sciuri_DSM_20345__.RAST.CDS.697 or Staphylococcus_sciuri_subsp_sciuri_DSM_20345__.RAST.CDS.2598 or Staphylococcus_sciuri_subsp_sciuri_DSM_20345__.RAST.CDS.2103 or Staphylococcus_sciuri_subsp_sciuri_DSM_20345__.RAST.CDS.850 or Staphylococcus_sciuri_subsp_sciuri_DSM_20345__.RAST.CDS.446) and (Staphylococcus_sciuri_subsp_sciuri_DSM_20345__.RAST.CDS.849 or Staphylococcus_sciuri_subsp_sciuri_DSM_20345__.RAST.CDS.2104 or Staphylococcus_sciuri_subsp_sciuri_DSM_20345__.RAST.CDS.698)

112. mannitol transport via PEP:Pyr PTS (MNLpts)
   D-Mannitol [extracellular space] + Phosphoenolpyruvate [cytosol] => D-Mannitol 1-phosphate [cytosol] + Pyruvate [cytosol]
   Genes: unknown gene and Staphylococcus_sciuri_subsp_sciuri_DSM_20345__.RAST.CDS.1322 and Staphylococcus_sciuri_subsp_sciuri_DSM_20345__.RAST.CDS.880 and Staphylococcus_sciuri_subsp_sciuri_DSM_20345__.RAST.CDS.878 and Staphylococcus_sciuri_subsp_sciuri_DSM_20345__.RAST.CDS.880

113. manganese transport via ABC system (MNabc), EC 3.6.3.35
   ATP [cytosol] + Water [cytosol] + Mn2+ [extracellular space] => ADP [cytosol] + proton [cytosol] + Mn2+ [cytosol] + hydrogenphosphate [cytosol]
   Genes: Staphylococcus_sciuri_subsp_sciuri_DSM_20345__.RAST.CDS.1913 and Staphylococcus_sciuri_subsp_sciuri_DSM_20345__.RAST.CDS.1915 and unknown gene and Staphylococcus_sciuri_subsp_sciuri_DSM_20345__.RAST.CDS.1914

114. manganese transport in via proton symport (MNt2)
   proton [extracellular space] + Mn2+ [extracellular space] => proton [cytosol] + Mn2+ [cytosol]
   Genes: Staphylococcus_sciuri_subsp_sciuri_DSM_20345__.RAST.CDS.448 or Staphylococcus_sciuri_subsp_sciuri_DSM_20345__.RAST.CDS.1087

115. Sodium Proton Antiporter (H:Na Is 1:1) (NAt3_1)
   proton [extracellular space] + Sodium [cytosol] <=> proton [cytosol] + Sodium [extracellular space]
   Genes: (Staphylococcus_sciuri_subsp_sciuri_DSM_20345__.RAST.CDS.2379 or Staphylococcus_sciuri_subsp_sciuri_DSM_20345__.RAST.CDS.1199 or Staphylococcus_sciuri_subsp_sciuri_DSM_20345__.RAST.CDS.2195 or Staphylococcus_sciuri_subsp_sciuri_DSM_20345__.RAST.CDS.1108) or ((Staphylococcus_sciuri_subsp_sciuri_DSM_20345__.RAST.CDS.693 or Staphylococcus_sciuri_subsp_sciuri_DSM_20345__.RAST.CDS.565) and (Staphylococcus_sciuri_subsp_sciuri_DSM_20345__.RAST.CDS.1199 or Staphylococcus_sciuri_subsp_sciuri_DSM_20345__.RAST.CDS.2379 or Staphylococcus_sciuri_subsp_sciuri_DSM_20345__.RAST.CDS.1108 or Staphylococcus_sciuri_subsp_sciuri_DSM_20345__.RAST.CDS.2195)) or Staphylococcus_sciuri_subsp_sciuri_DSM_20345__.RAST.CDS.1910

116. Transport of Ammonium ion (NH4tb), EC 3.2.1.18
   Ammonium [extracellular space] <=> Ammonium [cytosol]

117. nitrite transport in via proton symport, reversible (NO2t2r)
   proton [extracellular space] + Nitrite [extracellular space] <=> proton [cytosol] + Nitrite [cytosol]
   Genes: Staphylococcus_sciuri_subsp_sciuri_DSM_20345__.RAST.CDS.655

118. nitrate transport in via proton symport (NO3t2)
   proton [extracellular space] + Nitrate [extracellular space] => proton [cytosol] + Nitrate [cytosol]
   Genes: Staphylococcus_sciuri_subsp_sciuri_DSM_20345__.RAST.CDS.655

119. O2 transport in via diffusion (O2t5i)
   O2 [extracellular space] => O2 [cytosol]

120. Octadecanoate transport via proton symport (OCDCAt2)
   proton [extracellular space] + octadecanoate (n-C18:0) [extracellular space] => proton [cytosol] + octadecanoate (n-C18:0) [cytosol]

121. Oxalate secretion by diffusion (OXAte)
   oxalate(2-) [cytosol] => oxalate(2-) [extracellular space]

122. Lead (Pb+2) ABC transporter (PBt)
   ATP [cytosol] + Water [cytosol] + Lead [cytosol] => ADP [cytosol] + proton [cytosol] + Lead [extracellular space] + hydrogenphosphate [cytosol]
   Genes: Staphylococcus_sciuri_subsp_sciuri_DSM_20345__.RAST.CDS.2312 or Staphylococcus_sciuri_subsp_sciuri_DSM_20345__.RAST.CDS.826 or Staphylococcus_sciuri_subsp_sciuri_DSM_20345__.RAST.CDS.776

123. L-phenylalanine reversible transport via proton symport (PHEt2r)
   proton [extracellular space] + L-phenylalanine [extracellular space] <=> proton [cytosol] + L-phenylalanine [cytosol]

124. phosphate transport via ABC system (PIabc), EC 3.6.3.27
   ATP [cytosol] + Water [cytosol] + hydrogenphosphate [extracellular space] => ADP [cytosol] + proton [cytosol] + 2 hydrogenphosphate [cytosol]
   Genes: Staphylococcus_sciuri_subsp_sciuri_DSM_20345__.RAST.CDS.271 and Staphylococcus_sciuri_subsp_sciuri_DSM_20345__.RAST.CDS.269 and Staphylococcus_sciuri_subsp_sciuri_DSM_20345__.RAST.CDS.270 and Staphylococcus_sciuri_subsp_sciuri_DSM_20345__.RAST.CDS.272

125. PIt6b irreversible (PIt6bi)
   proton [extracellular space] + hydrogenphosphate [extracellular space] => proton [cytosol] + hydrogenphosphate [cytosol]
   Genes: Staphylococcus_sciuri_subsp_sciuri_DSM_20345__.RAST.CDS.750

126. PIt7ir
   3 Sodium [extracellular space] + hydrogenphosphate [extracellular space] => 3 Sodium [cytosol] + hydrogenphosphate [cytosol]
   Genes: Staphylococcus_sciuri_subsp_sciuri_DSM_20345__.RAST.CDS.2499

127. Diphosphate export via proton symport (PPIt2e)
   proton [cytosol] + Diphosphate [cytosol] => proton [extracellular space] + Diphosphate [extracellular space]
   Genes: Staphylococcus_sciuri_subsp_sciuri_DSM_20345__.RAST.CDS.750

128. Transport of Proline via Pat4 (PROPAT4te)
   L-proline [extracellular space] <=> L-proline [cytosol]
   Genes: Staphylococcus_sciuri_subsp_sciuri_DSM_20345__.RAST.CDS.1031 or Staphylococcus_sciuri_subsp_sciuri_DSM_20345__.RAST.CDS.1741 or Staphylococcus_sciuri_subsp_sciuri_DSM_20345__.RAST.CDS.2118

129. L-proline transport via ABC system (PROabc)
   ATP [cytosol] + Water [cytosol] + L-proline [extracellular space] => ADP [cytosol] + proton [cytosol] + hydrogenphosphate [cytosol] + L-proline [cytosol]
   Genes: Staphylococcus_sciuri_subsp_sciuri_DSM_20345__.RAST.CDS.1831

130. L proline transport in via proton symport (PROt2)
   proton [extracellular space] + L-proline [extracellular space] => proton [cytosol] + L-proline [cytosol]
   Genes: Staphylococcus_sciuri_subsp_sciuri_DSM_20345__.RAST.CDS.2118 or Staphylococcus_sciuri_subsp_sciuri_DSM_20345__.RAST.CDS.1031 or Staphylococcus_sciuri_subsp_sciuri_DSM_20345__.RAST.CDS.1741

131. Na+/Proline-L Symporter (PROt4)
   Sodium [extracellular space] + L-proline [extracellular space] => Sodium [cytosol] + L-proline [cytosol]
   Genes: Staphylococcus_sciuri_subsp_sciuri_DSM_20345__.RAST.CDS.2663 or Staphylococcus_sciuri_subsp_sciuri_DSM_20345__.RAST.CDS.2662

132. Putrescine-ABC transport (PTRCabc), EC 3.6.3.31
   ATP [cytosol] + Water [cytosol] + Putrescine [extracellular space] => ADP [cytosol] + proton [cytosol] + hydrogenphosphate [cytosol] + Putrescine [cytosol]
   Genes: Staphylococcus_sciuri_subsp_sciuri_DSM_20345__.RAST.CDS.1343 and unknown genes and Staphylococcus_sciuri_subsp_sciuri_DSM_20345__.RAST.CDS.1342 and Staphylococcus_sciuri_subsp_sciuri_DSM_20345__.RAST.CDS.1340 and unknown gene and Staphylococcus_sciuri_subsp_sciuri_DSM_20345__.RAST.CDS.1341

133. riboflavin transport in via proton symport reversible (RIBFLVt2r)
   proton [extracellular space] + Riboflavin [extracellular space] <=> proton [cytosol] + Riboflavin [cytosol]
   Genes: Staphylococcus_sciuri_subsp_sciuri_DSM_20345__.RAST.CDS.341

134. salicin transport via PEP:Pyr PTS (SALCpts)
   Phosphoenolpyruvate [cytosol] + Salicin [extracellular space] => Pyruvate [cytosol] + Salicin 6-phosphate [cytosol]
   Genes: (Staphylococcus_sciuri_subsp_sciuri_DSM_20345__.RAST.CDS.883 or Staphylococcus_sciuri_subsp_sciuri_DSM_20345__.RAST.CDS.974) and (Staphylococcus_sciuri_subsp_sciuri_DSM_20345__.RAST.CDS.974 or Staphylococcus_sciuri_subsp_sciuri_DSM_20345__.RAST.CDS.883) and unknown gene and (Staphylococcus_sciuri_subsp_sciuri_DSM_20345__.RAST.CDS.974 or Staphylococcus_sciuri_subsp_sciuri_DSM_20345__.RAST.CDS.883) and Staphylococcus_sciuri_subsp_sciuri_DSM_20345__.RAST.CDS.1322

135. D sorbitol transport via PEPPyr PTS (SBTpts)
   Phosphoenolpyruvate [cytosol] + D-glucitol [extracellular space] => Pyruvate [cytosol] + D-Sorbitol 6-phosphate [cytosol]
   Genes: (Staphylococcus_sciuri_subsp_sciuri_DSM_20345__.RAST.CDS.1029 or Staphylococcus_sciuri_subsp_sciuri_DSM_20345__.RAST.CDS.2534) and (Staphylococcus_sciuri_subsp_sciuri_DSM_20345__.RAST.CDS.1030 or Staphylococcus_sciuri_subsp_sciuri_DSM_20345__.RAST.CDS.2532) and Staphylococcus_sciuri_subsp_sciuri_DSM_20345__.RAST.CDS.1322 and (Staphylococcus_sciuri_subsp_sciuri_DSM_20345__.RAST.CDS.1028 or Staphylococcus_sciuri_subsp_sciuri_DSM_20345__.RAST.CDS.2533) and unknown gene

136. L-serine reversible transport via proton symport (SERt2r)
   proton [extracellular space] + L-serine [extracellular space] <=> proton [cytosol] + L-serine [cytosol]
   Genes: Staphylococcus_sciuri_subsp_sciuri_DSM_20345__.RAST.CDS.127 or Staphylococcus_sciuri_subsp_sciuri_DSM_20345__.RAST.CDS.938

137. Siroheme transport via ABC system (SHEMEabc)
   ATP [cytosol] + Water [cytosol] + Siroheme [extracellular space] => ADP [cytosol] + proton [cytosol] + hydrogenphosphate [cytosol] + Siroheme [cytosol]

138. sulfate transport in via proton symport (SO4t2)
   proton [extracellular space] + sulfate [extracellular space] <=> proton [cytosol] + sulfate [cytosol]
   Genes: Staphylococcus_sciuri_subsp_sciuri_DSM_20345__.RAST.CDS.2529

139. spermidine transport via ABC system (SPMDabc), EC 3.6.3.31
   ATP [cytosol] + Water [cytosol] + Spermidine [extracellular space] => ADP [cytosol] + proton [cytosol] + hydrogenphosphate [cytosol] + Spermidine [cytosol]
   Genes: Staphylococcus_sciuri_subsp_sciuri_DSM_20345__.RAST.CDS.1342 and Staphylococcus_sciuri_subsp_sciuri_DSM_20345__.RAST.CDS.1340 and Staphylococcus_sciuri_subsp_sciuri_DSM_20345__.RAST.CDS.1341 and unknown genes and Staphylococcus_sciuri_subsp_sciuri_DSM_20345__.RAST.CDS.1343 and unknown gene

140. succinate transport via proton symport (SUCCt2r)
   proton [extracellular space] + Succinate [extracellular space] <=> proton [cytosol] + Succinate [cytosol]

141. sucrose transport via PEP:Pyr PTS (SUCpts), EC 2.7.1.69
   Phosphoenolpyruvate [cytosol] + Sucrose [extracellular space] => Pyruvate [cytosol] + Sucrose 6-phosphate [cytosol]
   Genes: (Staphylococcus_sciuri_subsp_sciuri_DSM_20345__.RAST.CDS.397 or Staphylococcus_sciuri_subsp_sciuri_DSM_20345__.RAST.CDS.1897 or Staphylococcus_sciuri_subsp_sciuri_DSM_20345__.RAST.CDS.1089) and (Staphylococcus_sciuri_subsp_sciuri_DSM_20345__.RAST.CDS.1897 or Staphylococcus_sciuri_subsp_sciuri_DSM_20345__.RAST.CDS.1089 or Staphylococcus_sciuri_subsp_sciuri_DSM_20345__.RAST.CDS.397) and Staphylococcus_sciuri_subsp_sciuri_DSM_20345__.RAST.CDS.1322 and unknown gene

142. Thymidine Transport in via Proton Symport Reversible (THMDt2r)
   proton [extracellular space] + Thymidine [extracellular space] <=> proton [cytosol] + Thymidine [cytosol]
   Genes: Staphylococcus_sciuri_subsp_sciuri_DSM_20345__.RAST.CDS.787

143. thiamine transport via ABC system (THMabc)
   ATP [cytosol] + Water [cytosol] + Thiamin [extracellular space] => ADP [cytosol] + proton [cytosol] + hydrogenphosphate [cytosol] + Thiamin [cytosol]
   Genes: unknown gene and Staphylococcus_sciuri_subsp_sciuri_DSM_20345__.RAST.CDS.1313 and Staphylococcus_sciuri_subsp_sciuri_DSM_20345__.RAST.CDS.1312

144. trehalose transport via PEP:Pyr PTS (TREpts), EC 2.7.1.69
   Phosphoenolpyruvate [cytosol] + Trehalose [extracellular space] => Pyruvate [cytosol] + alpha,alpha-Trehalose 6-phosphate [cytosol]
   Genes: Staphylococcus_sciuri_subsp_sciuri_DSM_20345__.RAST.CDS.2287 and Staphylococcus_sciuri_subsp_sciuri_DSM_20345__.RAST.CDS.1322 and unknown gene and Staphylococcus_sciuri_subsp_sciuri_DSM_20345__.RAST.CDS.2287

145. L-tyrosine reversible transport via proton symport (TYRt2r)
   proton [extracellular space] + L-tyrosine [extracellular space] <=> proton [cytosol] + L-tyrosine [cytosol]

146. uracil transport in via proton symport (URAt2)
   proton [extracellular space] + uracil [extracellular space] => proton [cytosol] + uracil [cytosol]
   Genes: Staphylococcus_sciuri_subsp_sciuri_DSM_20345__.RAST.CDS.1486

147. Uridine Transport in via Proton Symport Reversible (URIt2r)
   proton [extracellular space] + Uridine [extracellular space] <=> proton [cytosol] + Uridine [cytosol]
   Genes: Staphylococcus_sciuri_subsp_sciuri_DSM_20345__.RAST.CDS.787

148. L-valine reversible transport via proton symport (VALt2r)
   proton [extracellular space] + L-valine [extracellular space] <=> proton [cytosol] + L-valine [cytosol]
   Genes: Staphylococcus_sciuri_subsp_sciuri_DSM_20345__.RAST.CDS.2436 or Staphylococcus_sciuri_subsp_sciuri_DSM_20345__.RAST.CDS.2149

149. xanthine transport in via proton symport (XANt2)
   proton [extracellular space] + Xanthine [extracellular space] => proton [cytosol] + Xanthine [cytosol]
   Genes: Staphylococcus_sciuri_subsp_sciuri_DSM_20345__.RAST.CDS.2249

150. D-Xylose Reversible Transport (XYLt)
   aldehydo-D-xylose [extracellular space] <=> aldehydo-D-xylose [cytosol]
   Genes: Staphylococcus_sciuri_subsp_sciuri_DSM_20345__.RAST.CDS.2339

151. Major Facilitator (Mfs) Tcdb:2.A.18.6.3 (r1144)
   L-glutamate [extracellular space] + Sodium [extracellular space] => L-glutamate [cytosol] + Sodium [cytosol]
   Genes: Staphylococcus_sciuri_subsp_sciuri_DSM_20345__.RAST.CDS.1694 or Staphylococcus_sciuri_subsp_sciuri_DSM_20345__.RAST.CDS.846

152. Y+Lat2 Utilized Transport (r1667)
   L-arginine [extracellular space] + Ornithine [cytosol] <=> L-arginine [cytosol] + Ornithine [extracellular space]
   Genes: Staphylococcus_sciuri_subsp_sciuri_DSM_20345__.RAST.CDS.2368

153. Major Facilitator(MFS) TCDB:2.A.1.14.6 (r2137)
   Chloride [extracellular space] <=> Chloride [cytosol]

154. Copper transport via ABC system (Cuabc), EC 3.6.3.4
   ATP [cytosol] + Cu2+ [extracellular space] + Water [cytosol] => ADP [cytosol] + Cu2+ [cytosol] + proton [cytosol] + hydrogenphosphate [cytosol]
   Genes: Staphylococcus_sciuri_subsp_sciuri_DSM_20345__.RAST.CDS.2312 or Staphylococcus_sciuri_subsp_sciuri_DSM_20345__.RAST.CDS.826 or Staphylococcus_sciuri_subsp_sciuri_DSM_20345__.RAST.CDS.776

155. Copper export via ATPase (Cut1), EC 3.6.3, 3.6.3.4
   ATP [cytosol] + Cu2+ [cytosol] + Water [cytosol] => ADP [cytosol] + Cu2+ [extracellular space] + proton [cytosol] + hydrogenphosphate [cytosol]
   Genes: Staphylococcus_sciuri_subsp_sciuri_DSM_20345__.RAST.CDS.2312 or Staphylococcus_sciuri_subsp_sciuri_DSM_20345__.RAST.CDS.826 or Staphylococcus_sciuri_subsp_sciuri_DSM_20345__.RAST.CDS.776

156. L-lysine reversible transport via proton symport (LYSt2r)
   proton [extracellular space] + L-lysine [extracellular space] <=> proton [cytosol] + L-lysine [cytosol]
   Genes: Staphylococcus_sciuri_subsp_sciuri_DSM_20345__.RAST.CDS.141 or Staphylococcus_sciuri_subsp_sciuri_DSM_20345__.RAST.CDS.2238

157. L-lysine transport out via proton antiport (cytoplasm to extracellular) (LYSt3)
   proton [extracellular space] + L-lysine [cytosol] => proton [cytosol] + L-lysine [extracellular space]
   Genes: Staphylococcus_sciuri_subsp_sciuri_DSM_20345__.RAST.CDS.2564 or Staphylococcus_sciuri_subsp_sciuri_DSM_20345__.RAST.CDS.961

158. magnesium transport via ABC system (MG2abc), EC 3.6.3.2
   ATP [cytosol] + Water [cytosol] + magnesium [extracellular space] => ADP [cytosol] + proton [cytosol] + magnesium [cytosol] + hydrogenphosphate [cytosol]

159. magnesium transport in/out via permease (no H+) (MGt5)
   magnesium [cytosol] <=> magnesium [extracellular space]
   Genes: Staphylococcus_sciuri_subsp_sciuri_DSM_20345__.RAST.CDS.728

160. D-ribose transport out via ABC system (RIBABCte)
   ATP [cytosol] + Water [cytosol] + D-ribose [cytosol] => ADP [cytosol] + proton [cytosol] + hydrogenphosphate [cytosol] + D-ribose [extracellular space]
   Genes: Staphylococcus_sciuri_subsp_sciuri_DSM_20345__.RAST.CDS.561 and Staphylococcus_sciuri_subsp_sciuri_DSM_20345__.RAST.CDS.558 and Staphylococcus_sciuri_subsp_sciuri_DSM_20345__.RAST.CDS.559 and Staphylococcus_sciuri_subsp_sciuri_DSM_20345__.RAST.CDS.560

161. D-ribose transport via ABC system (RIBabc), EC 3.6.3.17
   ATP [cytosol] + Water [cytosol] + D-ribose [extracellular space] => ADP [cytosol] + proton [cytosol] + hydrogenphosphate [cytosol] + D-ribose [cytosol]
   Genes: Staphylococcus_sciuri_subsp_sciuri_DSM_20345__.RAST.CDS.558 and Staphylococcus_sciuri_subsp_sciuri_DSM_20345__.RAST.CDS.560 and Staphylococcus_sciuri_subsp_sciuri_DSM_20345__.RAST.CDS.559 and Staphylococcus_sciuri_subsp_sciuri_DSM_20345__.RAST.CDS.561